Reactions with no subsystem in Heliobacterium sp. N15.MGS-306 (part 2 of 2)
Subsystem of 1637507.0 (lanl/friendlyNets), a genome-scale metabolic model of Heliobacterium sp. N15.MGS-306. It holds 221 reactions and 206 genes.

- ATP + Phosphate <-> ADP + PPi in the cytosol. polyphosphate kinase (EC 2.7.4.1), encoded by MBC9784967.1.
- N-Acetyl-D-glucosamine(anhydrous)N-Acetylmuramyl-tripeptide + H2O <-> L-alanine-D-glutamate-meso-2,6-diaminoheptanedioate + N-Acetyl-D-glucosamine(anhydrous)N-Acetylmuramic acid in the cytosol. N-Acetyl-D-glucosamine(anhydrous)N-Acetylmuramyl-tripeptide amidase, encoded by MBC9784130.1 or MBC9783897.1 or MBC9784742.1 or MBC9786624.1 or MBC9786387.1 or MBC9786450.1 or MBC9784104.1 or MBC9785318.1 or MBC9783006.1 or MBC9784401.1 or MBC9785175.1 or MBC9786745.1 or MBC9785494.1 or MBC9785850.1 or MBC9785908.1 or MBC9786699.1.
- 1,6-anhydrous-N-Acetylmuramyl-tripeptide + H2O <-> 1,6-anhydrous-N-Acetylmuramate + L-alanine-D-glutamate-meso-2,6-diaminoheptanedioate in the cytosol. anhydrous-N-Acetylmuramyl-tripeptide amidase, encoded by MBC9784130.1 or MBC9783897.1 or MBC9784742.1 or MBC9786624.1 or MBC9786387.1 or MBC9786450.1 or MBC9784104.1 or MBC9785318.1 or MBC9783006.1 or MBC9784401.1 or MBC9785175.1 or MBC9786745.1 or MBC9785494.1 or MBC9785850.1 or MBC9785908.1 or MBC9786699.1.
- 1,6-anhydrous-N-Acetylmuramyl-tetrapeptide + H2O <-> L-alanine-D-glutamate-meso-2,6-diaminoheptanedioate-D-alanine + 1,6-anhydrous-N-Acetylmuramate in the cytosol. anhydrous-N-Acetylmuramyl-tetrapeptide amidase, encoded by MBC9784130.1 or MBC9783897.1 or MBC9784742.1 or MBC9786624.1 or MBC9786387.1 or MBC9786450.1 or MBC9784104.1 or MBC9785318.1 or MBC9783006.1 or MBC9784401.1 or MBC9785175.1 or MBC9786745.1 or MBC9785494.1 or MBC9785850.1 or MBC9785908.1 or MBC9786699.1.
- N-Acetyl-D-glucosamine(anhydrous)N-Acetylmuramyl-tetrapeptide + H2O <-> L-alanine-D-glutamate-meso-2,6-diaminoheptanedioate-D-alanine + N-Acetyl-D-glucosamine(anhydrous)N-Acetylmuramic acid in the cytosol. N-Acetyl-D-glucosamine(anhydrous)N-Acetylmuramyl-tetrapeptide amidase, encoded by MBC9784130.1 or MBC9783897.1 or MBC9784742.1 or MBC9786624.1 or MBC9786387.1 or MBC9786450.1 or MBC9784104.1 or MBC9785318.1 or MBC9783006.1 or MBC9784401.1 or MBC9785175.1 or MBC9786745.1 or MBC9785494.1 or MBC9785850.1 or MBC9785908.1 or MBC9786699.1.
- 2-Acyl-sn-glycero-3-phosphoethanolamine (n-C16:0) + ATP + Palmitate -> phosphatidylethanolamine dihexadecanoyl + PPi + AMP + H+ in the cytosol. 2-acyl-glycerophospho-ethanolamine acyltransferase (n-C16:0) (EC 2.3.1.40), encoded by MBC9783956.1 or MBC9783956.1.
- 1,2-Diisohexadecanoyl-sn-glycerol + ATP -> ADP + 1,2-diisohexadecanoyl-sn-glycerol 3-phosphate in the cytosol. isohexadecanoyl-Diacylglycerol kinase (EC 2.7.1.107), encoded by MBC9785048.1.
- 1,2-diisohexadecanoyl-sn-glycerol 3-phosphate + CTP -> PPi + H+ + CDP-1,2-diisohexadecanoylglycerol in the cytosol. isohexadecanoyl-phosphatidate cytidylyltransferase (EC 2.7.7.41), encoded by MBC9783451.1.
- CDP-1,2-diisohexadecanoylglycerol + L-Serine -> Diisohexadecanoylphosphatidylserine + CMP + 2 H+ in the cytosol. isohexadecanoyl-CDPdiacylglycerol-serine O-phosphatidyltransferase (EC 2.7.8.8), encoded by MBC9785984.1.
- 2 H+ + Diisohexadecanoylphosphatidylserine -> Diisohexadecanoylphosphatidylethanolamine + CO2 in the cytosol. isohexadecanoyl-phosphatidylserine decarboxylase (EC 4.1.1.65), encoded by MBC9783947.1.
- Glycerol-3-phosphate + CDP-1,2-diisohexadecanoylglycerol <-> Diisohexadecanoylphosphatidylglycerophosphate + CMP in the cytosol. isohexadecanoyl-CDPdiacylglycerol:sn-glycerol-3-phosphate 3-phosphatidyltransferase (EC 2.7.8.5), encoded by MBC9785759.1.
- 1,2-Diacyl-sn-glycerol dioctadecanoyl + ATP -> ADP + 1,2-dioctadecanoyl-sn-glycerol 3-phosphate in the cytosol. diacylglycerol kinase (n-C18:0) (EC 2.7.1.107), encoded by MBC9785048.1.
- 1,2-dioctadecanoyl-sn-glycerol 3-phosphate + CTP -> CDP-1,2-dioctadecanoylglycerol + PPi + H+ in the cytosol. CDP-diacylglycerol synthetase (n-C18:0) (EC 2.7.7.41), encoded by MBC9783451.1.
- L-Serine + CDP-1,2-dioctadecanoylglycerol -> CMP + 2 H+ + phosphatidylserine dioctadecanoyl in the cytosol. Phosphatidylserine syntase (n-C18:0) (EC 2.7.8.8), encoded by MBC9785984.1.
- phosphatidylserine dioctadecanoyl + 2 H+ -> CO2 + phosphatidylethanolamine dioctadecanoyl in the cytosol. Phosphatidylserine decarboxylase (n-C18:0) (EC 4.1.1.65), encoded by MBC9783947.1.
- Glycerol-3-phosphate + CDP-1,2-dioctadecanoylglycerol <-> Phosphatidylglycerophosphate dioctadecanoyl + CMP in the cytosol. Phosphatidylglycerol synthase (n-C18:0) (EC 2.7.8.5), encoded by MBC9785759.1.
- H2O + Phosphatidylglycerophosphate dioctadecanoyl -> Phosphate + H+ + Phosphatidylglycerol dioctadecanoyl in the cytosol. phosphatidylglycerol phosphate phosphatase (n-C18:0) (EC 3.1.3.27), no gene assigned.
- ATP + CoA + hexadecenoate -> Hexadecenoyl-CoA + PPi + AMP in the cytosol. fatty-acid--CoA ligase (hexadecenoate), peroxisomal, encoded by MBC9784810.1 or MBC9783590.1.
- H2O + 1,3-Bisphospho-D-glycerate -> Phosphate + H+ + 3-Phosphoglycerate in the cytosol. 3-Phospho-D-glyceroyl phosphate phosphohydrolase (EC 3.6.1.7), encoded by MBC9784660.1.
- Octadecenoyl-ACP + 1-octadec-11-enoyl-sn-glycerol 3-phosphate + H+ -> ACP + 1,2-dioctadec-11-enoyl-sn-glycerol 3-phosphate in the cytosol. 1-octadec-7-enoyl-sn-glycerol 3-phosphate O-acyltransferase (n-C18:1) (EC 2.3.1.51), encoded by MBC9783132.1.
- 13-methyl-3-hydroxy-tetra-decanoyl-ACP <-> 13-methyl-trans-tetra-dec-2-enoyl-ACP + H2O in the cytosol. 13-methyl-3-hydroxy-tetra-decanoyl-ACP hydro-lyase (EC 4.2.1.0), encoded by MBC9784481.1.
- 1,2-Diisoheptadecanoyl-sn-glycerol + ATP <-> 1,2-diisoheptadecanoyl-sn-glycerol 3-phosphate + ADP in the cytosol. isoheptadecanoyl-Diacylglycerol kinase (EC 2.7.1.107), encoded by MBC9785048.1.
- CTP + 1,2-diisoheptadecanoyl-sn-glycerol 3-phosphate -> PPi + H+ + CDP-1,2-diisoheptadecanoylglycerol in the cytosol. isoheptadecanoyl-phosphatidate cytidylyltransferase (EC 2.7.7.41), encoded by MBC9783451.1.
- CDP-1,2-diisoheptadecanoylglycerol + L-Serine -> Diisoheptadecanoylphosphatidylserine + CMP + 2 H+ in the cytosol. isoheptadecanoyl-CDPdiacylglycerol-serine O-phosphatidyltransferase (EC 2.7.8.8), encoded by MBC9785984.1.
- 2 H+ + Diisoheptadecanoylphosphatidylserine -> Diisoheptadecanoylphosphatidylethanolamine + CO2 in the cytosol. isoheptadecanoyl-phosphatidylserine decarboxylase (EC 4.1.1.65), encoded by MBC9783947.1.
- Glycerol-3-phosphate + CDP-1,2-diisoheptadecanoylglycerol <-> Diisoheptadecanoylphosphatidylglycerophosphate + CMP in the cytosol. isoheptadecanoyl-CDPdiacylglycerol:sn-glycerol-3-phosphate 3-phosphatidyltransferase (EC 2.7.8.5), encoded by MBC9785759.1.
- R-3-Hydroxyoctadecanoyl-acyl-carrierprotein- <-> trans-octadec-2-enoyl-[acyl-carrier protein] + H2O in the cytosol. 3-hydroxyacyl-[acyl-carrier-protein] dehydratase (n-C18:0) (EC 4.2.1.61), encoded by MBC9784481.1.
- hexadecanoyl-acp + Malonyl-acyl-carrierprotein- -> CO2 + ACP + 3-Oxooctodecanoyl-ACP in the cytosol. 3-Oxooctodecanoyl-ACP:malonyl-[acyl-carrier-protein] C-acyltransferase (decarboxylating) (EC 2.3.1.0), encoded by MBC9783362.1.
- 3-Oxooctodecanoyl-ACP + NADPH + H+ <-> 3-Hydroxyoctodecanoyl-ACP + NADP in the cytosol. 3-Hydroxyoctodecanoyl-ACP:NADP+ oxidoreductase (EC 1.1.1.0), encoded by MBC9783359.1.
- 3-Hydroxyoctodecanoyl-ACP <-> trans-Octodec-2-enoyl-ACP + H2O in the cytosol. trans-Octodec-2-enoyl-ACP hydro-lyase (EC 4.2.1.0), encoded by MBC9784481.1.
- Isopentadecanoyllipoteichoic acid (n=24), linked, unsubstituted + 24 UDP-N-acetylglucosamine <-> Isopentadecanoyllipoteichoic acid (n=24), linked, N-acetyl-D-glucosamine + 24 UDP in the cytosol. isopentadecanoyl-lipoteichoic acid synthesis (n=24), linked, N-acetylglucosamine substituted (EC 2.7.8.-), encoded by MBC9784480.1.
- 1,2-Dianteisopentadecanoyl-sn-glycerol + ATP <-> ADP + 1,2-dianteisopentadecanoyl-sn-glycerol 3-phosphate in the cytosol. anteisopentadecanoyl-Diacylglycerol kinase (EC 2.7.1.107), encoded by MBC9785048.1.
- 1,2-dianteisopentadecanoyl-sn-glycerol 3-phosphate + CTP -> PPi + H+ + CDP-1,2-dianteisopentadecanoylglycerol in the cytosol. anteisopentadecanoyl-phosphatidate cytidylyltransferase (EC 2.7.7.41), encoded by MBC9783451.1.
- CDP-1,2-dianteisopentadecanoylglycerol + L-Serine -> Dianteisopentadecanoylphosphatidylserine + CMP + 2 H+ in the cytosol. anteisopentadecanoyl-CDPdiacylglycerol-serine O-phosphatidyltransferase (EC 2.7.8.8), encoded by MBC9785984.1.
- 2 H+ + Dianteisopentadecanoylphosphatidylserine -> Dianteisopentadecanoylphosphatidylethanolamine + CO2 in the cytosol. anteisopentadecanoyl-phosphatidylserine decarboxylase (EC 4.1.1.65), encoded by MBC9783947.1.
- Glycerol-3-phosphate + CDP-1,2-dianteisopentadecanoylglycerol <-> Dianteisopentadecanoylphosphatidylglycerophosphate + CMP in the cytosol. anteisopentadecanoyl-CDPdiacylglycerol:sn-glycerol-3-phosphate 3-phosphatidyltransferase (EC 2.7.8.5), encoded by MBC9785759.1.
- 9-methyl-3-hydroxy-decanoyl-ACP <-> 9-methyl-trans-dec-2-enoyl-ACP + H2O in the cytosol. 9-methyl-3-hydroxy-decanoyl-ACP hydro-lyase (EC 4.2.1.0), encoded by MBC9784481.1.
- fa1 + ATP + CoA -> fa1coa + PPi + AMP in the cytosol. FACOAL140(ISO) (EC 6.2.1.3), encoded by MBC9784810.1 or MBC9783590.1.
- 2-Acyl-sn-glycero-3-phosphoethanolamine octadec-11-enoyl + ATP + octadecenoate -> phosphatidylethanolamine dioctadec-11-enoyl + PPi + AMP + H+ in the cytosol. 2-acyl-glycerophospho-ethanolamine acyltransferase (n-C18:1) (EC 2.3.1.40), encoded by MBC9783956.1 or MBC9783956.1.
- Isopentenyldiphosphate + pendp -> PPi + H+ + all-trans-Hexaprenyl diphosphate in the cytosol. PPTT (EC 2.5.1.-, 2.5.1.33), encoded by MBC9783166.1.
- Isopentenyldiphosphate + all-trans-Hexaprenyl diphosphate -> all-trans-Heptaprenyl diphosphate + PPi + H+ in the cytosol. trans-hexaprenyltranstransferase (EC 2.5.1.-, 2.5.1.30), encoded by MBC9783166.1.
- Isopentenyldiphosphate + all-trans-Heptaprenyl diphosphate -> Farnesylfarnesylgeraniol + PPi + H+ in the cytosol. rxn12008 (EC 2.5.1.-), no gene assigned.
- fa11 + ATP + CoA -> fa11coa + PPi + AMP in the cytosol. FACOAL170(ISO) (EC 6.2.1.3), encoded by MBC9784810.1 or MBC9783590.1.
- D-glucose-6-phosphate <-> D-fructose-6-phosphate in the cytosol. D-glucose-6-phosphate aldose-ketose-isomerase (EC 5.3.1.9), encoded by MBC9784273.1.
- fa3 + ATP + CoA -> fa3coa + PPi + AMP in the cytosol. FACOAL150(ISO) (EC 6.2.1.3), encoded by MBC9784810.1 or MBC9783590.1.
- Isohexadecanoyllipoteichoic acid (n=24), linked, unsubstituted + 24 UDP-N-acetylglucosamine <-> Isohexadecanoyllipoteichoic acid (n=24), linked, N-acetyl-D-glucosamine + 24 UDP in the cytosol. isohexadecanoyl-lipoteichoic acid synthesis (n=24), linked, N-acetylglucosamine substituted (EC 2.7.8.-), encoded by MBC9784480.1.
- three disacharide linked murein units (tetrapeptide crosslinked tetrapeptide (A2pm->D-ala) & tetrapeptide corsslinked tetrapeptide (A2pm->D-ala)) (middle of chain) + H2O <-> three disacharide linked murein units (tetrapeptide crosslinked tetrapeptide (A2pm->D-ala), one uncrosslinked tetrapaptide) (middle of chain) in the cytosol. murein D,D-endopeptidase (murein4px4px4p) (periplasm), encoded by MBC9786031.1 or MBC9784321.1 or MBC9784866.1.
- 1,2-Diacyl-sn-glycerol didodecanoyl + ATP -> ADP + 1,2-didodecanoyl-sn-glycerol 3-phosphate in the cytosol. diacylglycerol kinase (n-C12:0) (EC 2.7.1.107), encoded by MBC9785048.1.
- 1,2-didodecanoyl-sn-glycerol 3-phosphate + CTP -> CDP-1,2-didodecanoylglycerol + PPi + H+ in the cytosol. CDP-diacylglycerol synthetase (n-C12:0) (EC 2.7.7.41), encoded by MBC9783451.1.
- L-Serine + CDP-1,2-didodecanoylglycerol -> CMP + 2 H+ + phosphatidylserine didodecanoyl in the cytosol. Phosphatidylserine syntase (n-C12:0) (EC 2.7.8.8), encoded by MBC9785984.1.
- phosphatidylserine didodecanoyl + 2 H+ -> phosphatidylethanolamine didodecanoyl + CO2 in the cytosol. Phosphatidylserine decarboxylase (n-C12:0) (EC 4.1.1.65), encoded by MBC9783947.1.
- Glycerol-3-phosphate + CDP-1,2-didodecanoylglycerol <-> Phosphatidylglycerophosphate didodecanoyl + CMP in the cytosol. Phosphatidylglycerol synthase (n-C12:0) (EC 2.7.8.5), encoded by MBC9785759.1.
- ATP + NH3 + Undecaprenyl-diphospho-N-acetylmuramoyl--N-acetylglucosamine-L-ala-D-glu-meso-2-6-diaminopimeloyl-D-ala-D-ala -> Undecaprenyl-diphospho-N-acetylmuramoyl-(N-acetylglucosamine)-L-alanyl-D-glutaminyl-meso-2,6-diaminopimeloyl-D-alanyl-D-alanine + ADP + Phosphate + H+ in the cytosol. Undecaprenyl-diphospho-N-acetylmuramoyl-(N-acetylglucosamine)- (EC 6.3.1.2), encoded by MBC9786002.1.
- Phosphate + Maltohexaose <-> Glucose-1-phosphate + Maltopentaose in the cytosol. Maltodextrin phosphorylase (maltohexaose), encoded by MBC9784594.1 or MBC9786230.1.
- Maltopentaose + Phosphate <-> Glucose-1-phosphate + Maltotetraose in the cytosol. Maltodextrin phosphorylase (maltopentaose), encoded by MBC9784594.1 or MBC9786230.1.
- Phosphate + Glycogen <-> Glucose-1-phosphate + glycogen(n-1) in the cytosol. 1,4-alpha-glucan-branching enzyme, encoded by MBC9784594.1 or MBC9786230.1.
- ADPglucose + glycogen(n-1) <-> Glycogen + ADP in the cytosol. glycogen synthase (ADPGlc) (EC 2.4.1.21), encoded by MBC9784838.1.
- (R)-3-hydroxy-cis-myristol-7-eoyl-[acyl-carrier protein] <-> trans-3-cis-7-myristoleoyl-[acyl-carrier protein] + H2O in the cytosol. 3-hydroxyacyl-[acyl-carrier-protein] dehydratase (n-C14:1) (EC 4.2.1.61), encoded by MBC9784481.1.
- Acetamide + H2O -> NH3 + Acetate in the cytosol. Acetamide amidohydrolase (EC 3.5.1.4), encoded by MBC9782898.1.
- H2O2 + trdrd -> 2 H2O + trdox in the cytosol. hydrogen peroxide reductase (thioredoxin) (EC 1.11.1.-), encoded by MBC9784016.1.
- Myristoyllipoteichoic acid (n=24), linked, unsubstituted + 24 UDP-N-acetylglucosamine <-> Myristoyllipoteichoic acid (n=24), linked, N-acetyl-D-glucosamine + 24 UDP in the cytosol. myristoyl-lipoteichoic acid synthesis (n=24), linked, N-acetylglucosamine substituted (EC 2.7.8.-), encoded by MBC9784480.1.
- Protein dithiol + NADP <-> Protein disulfide + NADPH + H+ in the cytosol. protein-dithiol:NADP+ oxidoreductase (EC 1.8.1.8), encoded by MBC9783765.1.
- H2O + Cystathionine -> NH3 + Pyruvate + Homocysteine in the cytosol. Cystathionine L-homocysteine-lyase (deaminating) (EC 4.4.1.8), encoded by MBC9783619.1.
- H2O + NAD + AIR <-> NADH + 2 Formate + 4 H+ + 4-Amino-5-phosphomethyl-2-methylpyrimidine in the cytosol. 4-amino-2-methyl-5-phosphomethylpyrimidine synthetase, encoded by MBC9784604.1.
- S-Adenosyl-L-methionine + 2 H+ + Cobalt-precorrin 2 <-> S-Adenosyl-homocysteine + Cobalt-precorrin 3 in the cytosol. Cobalt-precorrin-2 C(20)-methyltransferase (EC 2.1.1.151), encoded by MBC9785777.1 or MBC9785141.1.
- 1,2-Diisotetradecanoyl-sn-glycerol + ATP <-> ADP + 1,2-diisotetradecanoyl-sn-glycerol 3-phosphate in the cytosol. isotetradecanoyl-Diacylglycerol kinase (EC 2.7.1.107), encoded by MBC9785048.1.
- 1,2-diisotetradecanoyl-sn-glycerol 3-phosphate + CTP -> PPi + H+ + CDP-1,2-diisotetradecanoylglycerol in the cytosol. isotetradecanoyl-phosphatidate cytidylyltransferase (EC 2.7.7.41), encoded by MBC9783451.1.
- CDP-1,2-diisotetradecanoylglycerol + L-Serine -> Diisotetradecanoylphosphatidylserine + CMP + 2 H+ in the cytosol. isotetradecanoyl-CDPdiacylglycerol-serine O-phosphatidyltransferase (EC 2.7.8.8), encoded by MBC9785984.1.
- 2 H+ + Diisotetradecanoylphosphatidylserine -> Diisotetradecanoylphosphatidylethanolamine + CO2 in the cytosol. isotetradecanoyl-phosphatidylserine decarboxylase (EC 4.1.1.65), encoded by MBC9783947.1.
- Glycerol-3-phosphate + CDP-1,2-diisotetradecanoylglycerol <-> Diisotetradecanoylphosphatidylglycerophosphate + CMP in the cytosol. isotetradecanoyl-CDPdiacylglycerol:sn-glycerol-3-phosphate 3-phosphatidyltransferase (EC 2.7.8.5), encoded by MBC9785759.1.
- Isotetradecanoyllipoteichoic acid (n=24), linked, unsubstituted + 24 UDP-N-acetylglucosamine <-> Isotetradecanoyllipoteichoic acid (n=24), linked, N-acetyl-D-glucosamine + 24 UDP in the cytosol. isotetradecanoyl-lipoteichoic acid synthesis (n=24), linked, N-acetylglucosamine substituted (EC 2.7.8.-), encoded by MBC9784480.1.
- ATP + PPi + H+ <-> ADP + Triphosphate in the cytosol. polyphosphate kinase (EC 2.7.4.1), encoded by MBC9784967.1.
- AMP + Triphosphate <-> ADP + PPi in the cytosol. adenylate kinase (Inorganic triphosphate), encoded by MBC9783045.1 or MBC9785274.1.
- Reduced-Flavoproteins + 2 Cbi(II) + 2 ATP <-> Oxidized-Flavoproteins + 3 H+ + 2 Triphosphate + 2 Adenosyl cobinamide in the cytosol. rxn42230_c0 (EC 2.5.1.17), encoded by MBC9783844.1 or MBC9783106.1 or MBC9785789.1.
- ATP + CoA + octadecenoate -> Octadecenoyl-CoA + PPi + AMP in the cytosol. fatty-acid--CoA ligase (octadecenoate), encoded by MBC9784810.1 or MBC9783590.1.
- H2O + TTP -> PPi + 2 H+ + dTMP in the cytosol. Nucleoside triphosphate pyrophosphorylase (dttp) (EC 3.6.1.-), encoded by MBC9784194.1.
- H2O2 + 2 H+ + 2 Cytochrome c2+ <-> 2 H2O + 2 Cytochrome c3+ in the cytosol. Ferrocytochrome-c:hydrogen-peroxide oxidoreductase (EC 1.11.1.5), encoded by MBC9782932.1.
- 1,2-Diacyl-sn-glycerol ditetradecanoyl + ATP -> ADP + 1,2-ditetradecanoyl-sn-glycerol 3-phosphate in the cytosol. diacylglycerol kinase (n-C14:0) (EC 2.7.1.107), encoded by MBC9785048.1.
- 2-Oxobutyrate + 2-Hydroxyethyl-ThPP <-> TPP + 2-Aceto-2-hydroxybutanoate in the cytosol. (S)-2-Aceto-2-hydroxybutanoate pyruvate-lyase (carboxylating) (EC 2.2.1.6), encoded by (MBC9785393.1 or MBC9783183.1) and (MBC9783182.1 or MBC9785395.1 or MBC9783462.1).
- Maltose + Maltohexaose <-> Maltoheptaose + D-Glucose in the cytosol. Amylomaltase (maltohexaose) (EC 2.4.1.25), encoded by MBC9784278.1.
- 1,2-Diacyl-sn-glycerol dihexadec-9-enoyl + ATP -> ADP + 1,2-dihexadec-9-enoyl-sn-glycerol 3-phosphate in the cytosol. diacylglycerol kinase (n-C16:1) (EC 2.7.1.107), encoded by MBC9785048.1.
- 1,2-dihexadec-9-enoyl-sn-glycerol 3-phosphate + CTP -> PPi + H+ + CDP-1,2-dihexadec-9-enoylglycerol in the cytosol. CDP-diacylglycerol synthetase (n-C16:1) (EC 2.7.7.41), encoded by MBC9783451.1.
- CDP-1,2-dihexadec-9-enoylglycerol + L-Serine -> phosphatidylserine dihexadec-9-enoyl + CMP + 2 H+ in the cytosol. Phosphatidylserine syntase (n-C16:1) (EC 2.7.8.8), encoded by MBC9785984.1.
- 2 H+ + phosphatidylserine dihexadec-9-enoyl -> phosphatidylethanolamine dihexadec-9enoyl + CO2 in the cytosol. Phosphatidylserine decarboxylase (n-C16:1) (EC 4.1.1.65), encoded by MBC9783947.1.
- Glycerol-3-phosphate + CDP-1,2-dihexadec-9-enoylglycerol <-> Phosphatidylglycerophosphate dihexadec-9-enoyl + CMP in the cytosol. Phosphatidylglycerol synthase (n-C16:1) (EC 2.7.8.5), encoded by MBC9785759.1.
- 5-Hydroxyisourate + H2O -> CO2 + H+ + (R)-Allantoin in the cytosol. rxn04132, no gene assigned.
- H2O + 5-Hydroxyisourate -> Allantoin + CO2 + H+ in the cytosol. rxn04133, no gene assigned.
- Succinylbenzoyl-CoA -> CoA + 1-4-Dihydroxy-2-naphthoate in the cytosol. O-Succinylbenzoyl-CoA 1,4-dihydroxy-2-naphthoate-lyase (EC 4.1.3.36), no gene assigned.
- 30 UDP-N-acetyl-D-galactosamine + H2O + 30 UDP-glucose -> 30 UDP + 30 H+ + 30 UMP + tcam in the cytosol. TECA4S, no gene assigned.
- UDP-glucose + 1,2-Diacyl-sn-glycerol dioctadecanoyl -> Monoglucosyl-1,2 distearoylglycerol + UDP in the cytosol. stearoyl-UDP-glucosyltransferase (monoglucosyl), no gene assigned.
- UDP-glucose + Monoglucosyl-1,2 distearoylglycerol -> UDP + Diglucosyl-1,2 distearoylglycerol in the cytosol. stearoyl-UDP-glucosyltransferase (diglucosyl), no gene assigned.
- 24 CDPglycerol + Diglucosyl-1,2 distearoylglycerol -> 24 CMP + 24 H+ + Stearoyllipoteichoic acid (n=24), linked, unsubstituted in the cytosol. stearoyl-lipoteichoic acid synthesis (n=24), linked, unsubstituted (EC 2.7.8.12), no gene assigned.
- Stearoyllipoteichoic acid (n=24), linked, unsubstituted + 24 UDP-N-acetylglucosamine <-> Stearoyllipoteichoic acid (n=24), linked, N-acetyl-D-glucosamine + 24 UDP in the cytosol. stearoyl-lipoteichoic acid synthesis (n=24), linked, N-acetylglucosamine substituted (EC 2.7.8.-), encoded by MBC9784480.1.
- 24 UDP-glucose + Stearoyllipoteichoic acid (n=24), linked, unsubstituted -> 24 UDP + Stearoyllipoteichoic acid (n=24), linked, glucose substituted in the cytosol. stearoyl-lipoteichoic acid synthesis (n=24), linked, glucose substituted (EC 2.4.1.52), no gene assigned.
- H2O + Adenosine 3-5-bisphosphate -> Phosphate + AMP in the cytosol. Adenosine 3',5'-bisphosphate 3'-phosphohydrolase (EC 3.1.3.7), no gene assigned.
- 45 CDPglycerol + N-Acetyl-beta-D-mannosaminyl-1,4-N-acetyl-D- glucosaminyldiphosphoundecaprenol -> 45 CMP + 45 H+ + Prenol-45n teichoic acid in the cytosol. CDP-glycerol:poly(glycerophosphate) glycerophosphotransferase (EC 2.7.8.12), no gene assigned.
- Prenol-45n teichoic acid + 45 UDP-glucose -> 45 UDP + Prenol-45n teichoic acid-glucose substituted in the cytosol. Poly(glycerol-phosphate) alpha-glucosyltransferase (EC 2.4.1.52), no gene assigned.
- 5-Amino-6--5-phosphoribitylaminouracil + 4--1-D-Ribitylamino-5-aminouracil -> Phosphate + 2 6-7-Dimethyl-8--1-D-ribityllumazine in the cytosol. riboflavin synthase alpha chain, no gene assigned.
- H2O + (2R)-2-azaniumyl-4-{[(2R)-2-azaniumyl-2-carboxylatoethyl]sulfanyl}butanoate -> L-Cysteine + L-Homoserine in the cytosol. CYSTATHIONASE-RXN, no gene assigned.
- NAD + Glycolaldehyde -> NADH + Glycolate in the cytosol. GLYCOLALD-DEHYDROG-RXN, no gene assigned.
- Glycolate + Ubiquinone-8 <-> Glyoxalate + Ubiquinol-8 in the cytosol. Glycolate oxidase, encoded by MBC9782914.1 or MBC9783785.1.
- H2O + NAD + Glyoxalate <-> Oxalate + NADH + 2 H+ in the cytosol. aldehyde dehydrogenase (glyoxylate, NAD), encoded by MBC9785719.1.
- NH3 + Glyoxalate -> H2O + Iminoglycine in the cytosol. RXN-13329, no gene assigned.
- Glycolate + Menaquinone 8 -> Glyoxalate + Menaquinol 8 in the cytosol. Glycolate oxidase, encoded by MBC9782914.1 or MBC9783785.1.
- Fumarate + Menaquinol 8 <-> Succinate + Menaquinone 8 in the cytosol. fumarate reductase (EC 1.3.99.1), encoded by MBC9782920.1.
- Fumarate + 2-Demethylmenaquinol 8 <-> Succinate + 2-Demethylmenaquinone 8 in the cytosol. fumarate reductase (EC 1.3.99.1), encoded by MBC9782920.1.
- 2-Demethylmenaquinone 8 + NADH + H+ -> 2-Demethylmenaquinol 8 + NAD in the cytosol. quinone reductase (EC 1.6.5.2, 1.6.5.3), encoded by MBC9785207.1 or MBC9786649.1.
- Glycolate + 2-Demethylmenaquinone 8 -> Glyoxalate + 2-Demethylmenaquinol 8 in the cytosol. Glycolate oxidase, encoded by MBC9782914.1 or MBC9783785.1.
- Menaquinone 8 + NADH + H+ -> Menaquinol 8 + NAD in the cytosol. NADH dehydrogenase (menaquinone-8 & 0 protons) (EC 1.6.5.3), encoded by MBC9785207.1 or MBC9786649.1.
- Glycerol-3-phosphate + Menaquinone 8 -> Glycerone-phosphate + Menaquinol 8 in the cytosol. glycerol-3-phosphate dehydrogenase (menaquinone-8) (EC 1.1.99.5), encoded by MBC9785703.1 and MBC9785704.1.
- H2O + Glycerone-phosphate -> Phosphate + Glycerone in the cytosol. Glycerone phosphate phosphohydrolase (alkaline optimum) (EC 3.1.3.1, 3.1.3.2), encoded by MBC9786587.1.
- L-Lactate + Menaquinone 8 -> Pyruvate + Menaquinol 8 in the cytosol. L-Lactate dehydrogenase (menaquinone) (EC 1.1.2.3), encoded by MBC9783928.1.
- NH3 + phosphoribulosylformimino-AICAR-phosphate -> H2O + H+ + D-erythro-imidazol-glycerol-phosphate + AICAR in the cytosol. rxn47493_c0, no gene assigned.
- H2CO3 + Holo-[carboxylase] + ATP -> Carboxybiotin-carboxyl-carrier protein + ADP + Phosphate + H+ in the cytosol. biotin-carboxyl-carrier-protein:carbon-dioxide ligase (ADP-forming) (EC 6.3.4.14), encoded by MBC9784241.1 and MBC9784902.1.
- Acetyl-CoA + Carboxybiotin-carboxyl-carrier protein -> Malonyl-CoA + Holo-[carboxylase] in the cytosol. Acetyl-CoA:carbon-dioxide ligase (ADP-forming) (EC 6.4.1.2), encoded by (MBC9782928.1 or MBC9784793.1) and (MBC9782928.1 or MBC9784794.1).